One subsystem of Aliivibrio_sp_A17_bc61_testmultiplegenomes (TheMEMOLab/SalmonMicrobialGenomeAtlas_SMGA), a genome-scale metabolic model of an organism or community that the file does not name: 22 reactions and 16 genes.

1. oxidoreductase
   2-Octaprenyl-3-methyl-6-methoxy-1,4-benzoquinone + NADPH + O2 -> H2O + NADP+ + 2-Octaprenyl-3-methyl-5-hydroxy-6-methoxy-1,4-benzoquinone  (cytosol)
   Genes: Aliivibrio_sp._A17_bc61__testmultiplegenomes.RAST.CDS.412 or Aliivibrio_sp._A17_bc61__testmultiplegenomes.RAST.CDS.413

2. 3-demethylubiquinone-9 3-o-methyltransferase
   S-Adenosyl-L-methionine + 2-Octaprenyl-3-methyl-5-hydroxy-6-methoxy-1,4-benzoquinone <-> S-Adenosyl-L-homocysteine + Ubiquinone-8  (cytosol)
   Genes: Aliivibrio_sp._A17_bc61__testmultiplegenomes.RAST.CDS.893 or Aliivibrio_sp._A17_bc61__testmultiplegenomes.RAST.CDS.893

3. Chorismate pyruvate lyase, EC 4.1.3.40
   chorismate -> 4-hydroxybenzoate + Pyruvate  (cytosol)
   Genes: Aliivibrio_sp._A17_bc61__testmultiplegenomes.RAST.CDS.2196

4. Hydroxybenzoate octaprenyltransferase, EC 2.5.1.39
   4-hydroxybenzoate + all-trans-Octaprenyl diphosphate -> 3-Octaprenyl-4-hydroxybenzoate + Diphosphate  (cytosol)
   Genes: Aliivibrio_sp._A17_bc61__testmultiplegenomes.RAST.CDS.2195

5. Octaprenyl-hydroxybenzoate decarboxylase, EC 4.1.1.98
   3-Octaprenyl-4-hydroxybenzoate + H+ -> 2-Octaprenylphenol + CO2  (cytosol)
   Genes: Aliivibrio_sp._A17_bc61__testmultiplegenomes.RAST.CDS.2385

6. R04987
   2-Octaprenylphenol + H+ + NADPH + O2 -> 2-Octaprenyl-6-hydroxyphenol + H2O + NADP+  (cytosol)
   Genes: Aliivibrio_sp._A17_bc61__testmultiplegenomes.RAST.CDS.1852

7. 2-octaprenyl-6-hydroxyphenol methylase, EC 2.1.1.222
   2-Octaprenyl-6-hydroxyphenol + S-Adenosyl-L-methionine -> 2-Octaprenyl-6-methoxyphenol + S-Adenosyl-L-homocysteine + H+  (cytosol)
   Genes: Aliivibrio_sp._A17_bc61__testmultiplegenomes.RAST.CDS.893 or Aliivibrio_sp._A17_bc61__testmultiplegenomes.RAST.CDS.893

8. 2-octaprenyl-6-methoxyphenol hydroxylase (anaerobic)
   2-Octaprenyl-6-methoxyphenol + 2 ATP + 3 H2O + NAD+ -> 2-Octaprenyl-6-methoxy-1,4-benzoquinol + 2 ADP + 3 H+ + NADH + 2 phosphate  (cytosol)

9. 2-Octaprenyl-6-methoxy-benzoquinol methylase, EC 2.1.1.201
   2-Octaprenyl-6-methoxy-1,4-benzoquinol + S-Adenosyl-L-methionine -> 2-Octaprenyl-3-methyl-6-methoxy- 1,4-benzoquinol + S-Adenosyl-L-homocysteine + H+  (cytosol)
   Genes: Aliivibrio_sp._A17_bc61__testmultiplegenomes.RAST.CDS.2366

10. 2-Octaprenyl-3-methyl-6-methoxy-1,4-benzoquinol hydroxylase (anaerobic)
   2-Octaprenyl-3-methyl-6-methoxy- 1,4-benzoquinol + 2 ATP + 3 H2O + NAD+ -> 2-Octaprenyl-3-methyl-5-hydroxy-6-methoxy-1,4-benzoquinol + 2 ADP + 3 H+ + NADH + 2 phosphate  (cytosol)

11. 3-Dimethylubiquinonol 3-methyltransferase, EC 2.1.1.64
   2-Octaprenyl-3-methyl-5-hydroxy-6-methoxy-1,4-benzoquinol + S-Adenosyl-L-methionine -> S-Adenosyl-L-homocysteine + H+ + Ubiquinol-8  (cytosol)
   Genes: Aliivibrio_sp._A17_bc61__testmultiplegenomes.RAST.CDS.893

12. rxn03396
   2-Octaprenyl-6-methoxyphenol + NADPH + O2 -> 2-Octaprenyl-6-methoxy-1,4-benzoquinone + H2O + H+ + NADP+  (cytosol)
   Genes: Aliivibrio_sp._A17_bc61__testmultiplegenomes.RAST.CDS.1853

13. 2-Octaprenylphenol hydroxylase (anaerobic)
   2-Octaprenylphenol + 2 ATP + 3 H2O + NAD+ -> 2-Octaprenyl-6-hydroxyphenol + 2 ADP + 3 H+ + NADH + 2 phosphate  (cytosol)

14. isochorismate synthase, EC 5.4.4.2
   chorismate <-> Isochorismate  (cytosol)
   Genes: Aliivibrio_sp._A17_bc61__testmultiplegenomes.RAST.CDS.1427 or Aliivibrio_sp._A17_bc61__testmultiplegenomes.RAST.CDS.1427

15. 2-succinyl-5-enolpyruvyl-6-hydroxy-3-cyclohexene-1-carboxylic-acid synthase
   2-Oxoglutarate + H+ + Isochorismate -> 2-Succinyl-5-enolpyruvyl-6-hydroxy-3-cyclohexene-1-carboxylate + CO2  (cytosol)
   Genes: Aliivibrio_sp._A17_bc61__testmultiplegenomes.RAST.CDS.1426

16. 2-succinyl-6-hydroxy-2,4-cyclohexadiene-1-carboxylate synthase, EC 4.2.99.20
   2-Succinyl-5-enolpyruvyl-6-hydroxy-3-cyclohexene-1-carboxylate -> 2-Succinyl-6-hydroxy-2,4-cyclohexadiene-1-carboxylate + Pyruvate  (cytosol)
   Genes: Aliivibrio_sp._A17_bc61__testmultiplegenomes.RAST.CDS.1425

17. O-succinylbenzoate-CoA synthase, EC 4.2.1.113
   2-Succinyl-6-hydroxy-2,4-cyclohexadiene-1-carboxylate -> H2O + o-Succinylbenzoate  (cytosol)
   Genes: Aliivibrio_sp._A17_bc61__testmultiplegenomes.RAST.CDS.1423

18. o-succinylbenzoate-CoA ligase, EC 6.2.1.26
   ATP + CoA + o-Succinylbenzoate -> AMP + Diphosphate + O-Succinylbenzoyl-CoA  (cytosol)
   Genes: Aliivibrio_sp._A17_bc61__testmultiplegenomes.RAST.CDS.1422

19. 1,4-dihydroxy-2-naphthoyl-CoA synthase
   H+ + O-Succinylbenzoyl-CoA -> 1,4-Dihydroxy-2-naphthoyl-CoA + H2O  (cytosol)
   Genes: Aliivibrio_sp._A17_bc61__testmultiplegenomes.RAST.CDS.1424

20. naphthoate synthase, EC 4.1.3.36
   O-Succinylbenzoyl-CoA -> CoA + 1,4-Dihydroxy-2-naphthoate  (cytosol)
   Genes: Aliivibrio_sp._A17_bc61__testmultiplegenomes.RAST.CDS.1424

21. 1,4-dihydroxy-2-naphthoate octaprenyltransferase, EC 2.5.1.74
   1,4-Dihydroxy-2-naphthoate + H+ + all-trans-Octaprenyl diphosphate -> 2-Demethylmenaquinol 8 + CO2 + Diphosphate  (cytosol)
   Genes: Aliivibrio_sp._A17_bc61__testmultiplegenomes.RAST.CDS.2540

22. S-adenosylmethione:2-demthylmenaquinole methyltransferase (menaquinone 8), EC 2.1.1.163
   2-Demethylmenaquinol 8 + S-Adenosyl-L-methionine -> S-Adenosyl-L-homocysteine + H+ + Menaquinol 8  (cytosol)
   Genes: Aliivibrio_sp._A17_bc61__testmultiplegenomes.RAST.CDS.2366

Genes: Aliivibrio_sp._A17_bc61__testmultiplegenomes.RAST.CDS.412, Aliivibrio_sp._A17_bc61__testmultiplegenomes.RAST.CDS.413, Aliivibrio_sp._A17_bc61__testmultiplegenomes.RAST.CDS.2366, Aliivibrio_sp._A17_bc61__testmultiplegenomes.RAST.CDS.2196, Aliivibrio_sp._A17_bc61__testmultiplegenomes.RAST.CDS.2540, Aliivibrio_sp._A17_bc61__testmultiplegenomes.RAST.CDS.1424, Aliivibrio_sp._A17_bc61__testmultiplegenomes.RAST.CDS.893, Aliivibrio_sp._A17_bc61__testmultiplegenomes.RAST.CDS.2195, Aliivibrio_sp._A17_bc61__testmultiplegenomes.RAST.CDS.1427, Aliivibrio_sp._A17_bc61__testmultiplegenomes.RAST.CDS.1852, Aliivibrio_sp._A17_bc61__testmultiplegenomes.RAST.CDS.2385, Aliivibrio_sp._A17_bc61__testmultiplegenomes.RAST.CDS.1853, Aliivibrio_sp._A17_bc61__testmultiplegenomes.RAST.CDS.1426, Aliivibrio_sp._A17_bc61__testmultiplegenomes.RAST.CDS.1425, Aliivibrio_sp._A17_bc61__testmultiplegenomes.RAST.CDS.1422, Aliivibrio_sp._A17_bc61__testmultiplegenomes.RAST.CDS.1423

Subsystem: Ubiquinone and other terpenoid-quinone biosynthesis